GCA_040096145.1 (dienerlab/2026_strain_course): L-valine biosynthesis
Organism: an organism or community that the file does not name
21 reactions and 13 genes.

- 2-Oxoglutarate + L-Leucine ⇌ L-Glutamate + 4MOP in the cytosol. L-Leucine:2-oxoglutarate aminotransferase (EC 2.6.1.6, 2.6.1.42), encoded by JBBMFH010000002_1_30 or JBBMFH010000024_1_46 or JBBMFH010000030_1_14.
- 2-Oxoglutarate + L-Valine ⇌ L-Glutamate + 3-Methyl-2-oxobutanoate in the cytosol. L-Valine:2-oxoglutarate aminotransferase (EC 2.6.1.6, 2.6.1.42), encoded by JBBMFH010000002_1_30 or JBBMFH010000024_1_46 or JBBMFH010000030_1_14.
- 2-Oxoglutarate + L-Isoleucine ⇌ L-Glutamate + 3MOP in the cytosol. L-Isoleucine:2-oxoglutarate aminotransferase (EC 2.6.1.6, 2.6.1.42), encoded by JBBMFH010000002_1_30 or JBBMFH010000024_1_46 or JBBMFH010000030_1_14.
- NADP + (2R)-2,3-dihydroxy-3-methylbutanoate ⇌ H+ + NADPH + (2S)-2-hydroxy-2-methyl-3-oxobutanoate in the cytosol. (R)-2,3-Dihydroxy-3-methylbutanoate:NADP+ oxidoreductase (isomerizing) (EC 1.1.1.86), encoded by JBBMFH010000024_1_42.
- TPP + (2S)-2-hydroxy-2-methyl-3-oxobutanoate ⇌ Pyruvate + 2-Hydroxyethyl-ThPP in the cytosol. (S)-2-Acetolactate pyruvate-lyase (carboxylating) (EC 2.2.1.6), encoded by (JBBMFH010000008_1_94 or JBBMFH010000009_1_25 or JBBMFH010000011_1_72 or JBBMFH010000024_1_48 or JBBMFH010000042_1_15) and JBBMFH010000011_1_73.
- H+ + 2 Pyruvate → CO2 + ALCTT in the cytosol. pyruvate:pyruvate acetaldehydetransferase (decarboxylating) (EC 2.2.1.6), encoded by (JBBMFH010000008_1_94 or JBBMFH010000009_1_25 or JBBMFH010000011_1_72 or JBBMFH010000024_1_48 or JBBMFH010000042_1_15) and JBBMFH010000011_1_73.
- ALCTT + TPP ⇌ Pyruvate + 2-Hydroxyethyl-ThPP in the cytosol. 2-Acetolactate pyruvate-lyase (carboxylating) (EC 2.2.1.6), encoded by (JBBMFH010000008_1_94 or JBBMFH010000009_1_25 or JBBMFH010000011_1_72 or JBBMFH010000024_1_48 or JBBMFH010000042_1_15) and JBBMFH010000011_1_73.
- H+ + Pyruvate + TPP → CO2 + 2-Hydroxyethyl-ThPP in the cytosol. pyruvate:thiamin diphosphate acetaldehydetransferase (decarboxylating) (EC 2.2.1.6), encoded by (JBBMFH010000008_1_94 or JBBMFH010000009_1_25 or JBBMFH010000011_1_72 or JBBMFH010000024_1_48 or JBBMFH010000042_1_15) and JBBMFH010000011_1_73.
- 2-Hydroxyethyl-ThPP + 2-Oxobutyrate ⇌ TPP + 2-Aceto-2-hydroxybutanoate in the cytosol. (S)-2-Aceto-2-hydroxybutanoate pyruvate-lyase (carboxylating) (EC 2.2.1.6), encoded by (JBBMFH010000008_1_94 or JBBMFH010000009_1_25 or JBBMFH010000011_1_72 or JBBMFH010000024_1_48 or JBBMFH010000042_1_15) and JBBMFH010000011_1_73.
- 2-Aceto-2-hydroxybutanoate ⇌ (R)-3-Hydroxy-3-methyl-2-oxopentanoate in the cytosol. (S)-2-Aceto-2-hydroxybutanoate:NADP+ oxidoreductase (isomerizing) (EC 1.1.1.86), encoded by JBBMFH010000024_1_42.
- NADP + 2,3-Dihydroxy-3-methylvalerate ⇌ H+ + NADPH + (R)-3-Hydroxy-3-methyl-2-oxopentanoate in the cytosol. (R)-2,3-Dihydroxy-3-methylpentanoate:NADP+ oxidoreductase (isomerizing) (EC 1.1.1.86), encoded by JBBMFH010000024_1_42.
- H+ + NADPH + 2-Aceto-2-hydroxybutanoate ⇌ NADP + 2,3-Dihydroxy-3-methylvalerate in the cytosol. ketol-acid reductoisomerase (2-Acetolactate) (EC 1.1.1.86), encoded by JBBMFH010000024_1_42.
- 2,3-Dihydroxy-3-methylvalerate → H2O + 3MOP in the cytosol. (R)-2,3-Dihydroxy-3-methylpentanoate hydro-lyase (EC 4.2.1.9), encoded by JBBMFH010000010_1_4 or JBBMFH010000013_1_65 or JBBMFH010000024_1_45.
- 2,3-Dihydroxy-3-methylvalerate → H2O + (R)-2-Oxo-3-methylpentanoate in the cytosol. dihydroxy-acid dehydratase (2,3-dihydroxy-3-methylpentanoate) (EC 4.2.1.9), encoded by JBBMFH010000010_1_4 or JBBMFH010000013_1_65 or JBBMFH010000024_1_45.
- H+ + Pyruvate + 2-Oxobutyrate → CO2 + 2-Aceto-2-hydroxybutanoate in the cytosol. pyruvate:2-oxobutanoate acetaldehydetransferase (decarboxylating) (EC 2.2.1.6), encoded by (JBBMFH010000008_1_94 or JBBMFH010000009_1_25 or JBBMFH010000011_1_72 or JBBMFH010000024_1_48 or JBBMFH010000042_1_15) and JBBMFH010000011_1_73.
- H+ + 2 Pyruvate → CO2 + (2S)-2-hydroxy-2-methyl-3-oxobutanoate in the cytosol. pyruvate:pyruvate acetaldehydetransferase (decarboxylating) (EC 2.2.1.6), encoded by (JBBMFH010000008_1_94 or JBBMFH010000009_1_25 or JBBMFH010000011_1_72 or JBBMFH010000024_1_48 or JBBMFH010000042_1_15) and JBBMFH010000011_1_73.
- (2S)-2-hydroxy-2-methyl-3-oxobutanoate ⇌ 2-Oxo-3-hydroxyisovalerate in the cytosol. (S)-2-Acetolactate methylmutase (EC 1.1.1.86), encoded by JBBMFH010000024_1_42.
- NADP + 2,3-Dihydroxy-isovalerate ⇌ H+ + NADPH + 2-Oxo-3-hydroxyisovalerate in the cytosol. (R)-2,3-Dihydroxy-3-methylbutanoate:NADP+ oxidoreductase (isomerizing) (EC 1.1.1.86), encoded by JBBMFH010000024_1_42.
- H+ + ALCTT + NADPH → NADP + 2,3-Dihydroxy-isovalerate in the cytosol. 2,3-Dihydroxy-3-methylbutanoate:NADP+ oxidoreductase (isomerizing) (EC 1.1.1.86), encoded by JBBMFH010000024_1_42.
- 2,3-Dihydroxy-isovalerate → H2O + 3-Methyl-2-oxobutanoate in the cytosol. 2,3-Dihydroxy-3-methylbutanoate hydro-lyase (EC 4.2.1.9), encoded by JBBMFH010000010_1_4 or JBBMFH010000013_1_65 or JBBMFH010000024_1_45.
- (2R)-2,3-dihydroxy-3-methylbutanoate → H2O + 3-Methyl-2-oxobutanoate in the cytosol. (R)-2,3-Dihydroxy-3-methylbutanoate hydro-lyase (EC 4.2.1.9), encoded by JBBMFH010000010_1_4 or JBBMFH010000013_1_65 or JBBMFH010000024_1_45.